Cardiolipin Biosynthesis CL(i-15:0/18:0/i-19:0/20:0) (SMP0240451)

Organism: Homo sapiens
Category: Metabolite Pathway / Metabolic

Description
Cardiolipin (CL) is an important component of the inner mitochondrial membrane where it constitutes about 20% of the total lipid composition. It is essential for the optimal function of numerous enzymes that are involved in mitochondrial energy metabolism (Wikipedia). Cardiolipin biosynthesis occurs mainly in the mitochondria, but there also exists an alternative synthesis route for CDP-diacylglycerol that takes place in the endoplasmic reticulum. This second route may supplement this pathway. All membrane-localized enzymes are coloured dark green in the image. First, dihydroxyacetone phosphate (or glycerone phosphate) from glycolysis is used by the cytosolic enzyme glycerol-3-phosphate dehydrogenase [NAD(+)] to synthesize sn-glycerol 3-phosphate. Second, the mitochondrial outer membrane enzyme glycerol-3-phosphate acyltransferase esterifies an acyl-group to the sn-1 position of sn-glycerol 3-phosphate to form 1-acyl-sn-glycerol 3-phosphate (lysophosphatidic acid or LPA). Third, the enzyme 1-acyl-sn-glycerol-3-phosphate acyltransferase converts LPA into phosphatidic acid (PA or 1,2-diacyl-sn-glycerol 3-phosphate) by esterifying an acyl-group to the sn-2 position of the glycerol backbone. PA is then transferred to the inner mitochondrial membrane to continue cardiolipin synthesis. Fourth, magnesium-dependent phosphatidate cytidylyltransferase catalyzes the conversion of PA into CDP-diacylglycerol. Fifth, CDP-diacylglycerol--glycerol-3-phosphate 3-phosphatidyltransferase synthesizes phosphatidylglycerophosphate (PGP). Sixth, phosphatidylglycerophosphatase and protein-tyrosine phosphatase dephosphorylates PGP to form phosphatidylglycerol (PG). Last, cardiolipin synthase catalyzes the synthesis of cardiolipin by transferring a phosphatidyl group from a second CDP-diacylglycerol to PG. It requires a divalent metal cation cofactor.

Proteins
Glycerol-3-phosphate dehydrogenase [NAD(+)], cytoplasmic (GPD1, P21695); 1-Acyl-sn-glycerol-3-phosphate acyltransferase epsilon (AGPAT5, Q9NUQ2); Phosphatidate cytidylyltransferase 2 (CDS2, O95674); CDP-diacylglycerol--glycerol-3-phosphate 3-phosphatidyltransferase, mitochondrial (PGS1, Q32NB8); Phosphatidylglycerophosphatase and protein-tyrosine phosphatase 1 (PTPMT1, Q8WUK0); Cardiolipin synthase (CRLS1, Q9UJA2); Glycerol-3-phosphate acyltransferase

Genes in the diagram
GPAM

Metabolites
Coenzyme A; Cytidine monophosphate; Cytidine triphosphate; Dihydroxyacetone phosphate; Glycerol 3-phosphate; Hydrogen Ion; Isopentadecanoyl-CoA; LysoPA(i-15:0/0:0); NAD; NADH; PA(i-15:0/18:0); PG(16:0/16:0); Phosphate; Pyrophosphate; Stearoyl-CoA; Water

Reactions among these elements
1. Dihydroxyacetone phosphate + NADH => Glycerol 3-phosphate + NAD; catalyst: Glycerol-3-phosphate dehydrogenase [NAD(+)], cytoplasmic (GPD1)
2. Isopentadecanoyl-CoA + Glycerol 3-phosphate => Coenzyme A + LysoPA(i-15:0/0:0); catalyst: Glycerol-3-phosphate acyltransferase

References
PMID 16678169, PMID 21173190, PMID 22409430, PMID 18238778, PMID 16460752, PMID 24549054, PMID 7772607, PMID 14702039, PMID 17974005